One subsystem of AGORA2 Escherichia coli KTE38, a genome-scale metabolic model of Escherichia coli KTE38, version 2.01: 8 reactions and 8 genes.

- CMP-N-acetyl-beta-neuraminate(2-) + alpha-N-acetylneuraminosyl-(2->3)-beta-D-galactosyl-(1->4)-beta-D-glucosylceramide(1-) <=> CMP + GD3 + proton in the cytosol. CMP-N-acetylneuraminate:alpha-N-acetylneuraminyl-2,3-beta-D-galactoside alpha-2,8-N-acetylneuraminyltransferase, encoded by WG7_RS16730.
- alpha-N-Acetylneuraminyl-2,3-beta-D-galactosyl-R + CMP-N-acetyl-beta-neuraminate(2-) <=> alpha-N-Acetylneuraminyl-2,8-alpha-N-acetylneuraminyl-2,3-beta-D- galactosyl-R + CMP + proton in the cytosol. CMP-N-acetylneuraminate:alpha-N-acetylneuraminyl-2,3-beta-D-galactoside alpha-2,8-N-acetylneuraminyltransferase, encoded by WG7_RS16730.
- N-acetylneuraminate + GT1b <=> GQ1 + Water in the cytosol. Acylneuraminyl hydrolase, encoded by WP_000871499.1.
- N-acetylneuraminate + D-galactosyl-N-acylsphingosine + proton <=> N-Acetylneuraminyl-Galactosylceramide + Water in the cytosol. Acylneuraminyl hydrolase, encoded by WP_000871499.1.
- D-galactopyranose 1-phosphate + Water <=> L-Galactose + hydrogenphosphate in the cytosol. beta-L-galactose-1-phosphate phosphohydrolase, encoded by WP_001298457.1.
- Dolichyl phosphate D-mannose, human liver homolog + 10 Water <=> dolichyl phosphate(2-) + 10 proton + 10 D-Mannose in the cytosol. Dolichyl-beta-D-mannosyl-phosphate dolichylphosphohydrolase, encoded by WP_001329855.1.
- ganglioside GM1 + Water <=> N-Acetyl-D-galactosaminyl-1,4-beta-N-acetylneuraminyl-2,3-alpha-D- galactosyl-1,4-beta-D-glucosylceramide + D-Galactose in the cytosol. D-Galactosyl-N-acetyl-D-galactosaminyl-(N-acetylneuraminyl)-D- galactosyl-D-glucosylceramide galactohydrolase, encoded by WP_016235911.1 or WG7_RS17085.
- D-Galactosyl-1,4-beta-D-glucosyl-R + UDP-D-galactose(2-) <=> D-Galactosyl-1,3-beta-D-galactosyl-1,4-beta-D-glucosyl-R + proton + UDP in the cytosol. UDP-alpha-D-galactose:D-galactosyl-(1->4)-beta-D-glucosyl-R 3-beta-galactosyltransferase, encoded by WP_000139684.1 or WG7_RS17790.

Genes: WG7_RS16730, WP_000871499.1, WP_001298457.1, WP_001329855.1, WP_016235911.1, WG7_RS17085, WP_000139684.1, WG7_RS17790

Subsystem: N-glycan degradation